One subsystem of ecModel_batch (SysBioChalmers/EnzymeConstrained_humanModels), a genome-scale metabolic model of Homo sapiens: 330 reactions and 2 genes (part 1 of 2).

1. (arm)
   butyryl-CoA + L-carnitine -> pmet_HMR_0159  (cytosol)
   Genes: CPT1A or CPT1B

2. (No1)
   pmet_HMR_0159 [cytosol] + 0.0057438 prot_P50416 [extracellular] -> CoA [cytosol] + O-butanoylcarnitine [cytosol]
   Genes: CPT1A

3. (reversible) (arm)
   CoA + O-butanoylcarnitine -> pmet_HMR_0159_REV  (cytosol)
   Genes: CPT1A or CPT1B

4. (reversible) (No1)
   0.0057438 prot_P50416 [extracellular] + pmet_HMR_0159_REV [cytosol] -> butyryl-CoA [cytosol] + L-carnitine [cytosol]
   Genes: CPT1A

5. (arm)
   (9E)-tetradecenoyl-CoA + L-carnitine -> pmet_HMR_2611  (cytosol)
   Genes: CPT1A or CPT1B

6. (No1)
   0.0057438 prot_P50416 [extracellular] + pmet_HMR_2611 [cytosol] -> CoA [cytosol] + tetradecenoylcarnitine(5) [cytosol]
   Genes: CPT1A

7. (reversible) (arm)
   CoA + tetradecenoylcarnitine(5) -> pmet_HMR_2611_REV  (cytosol)
   Genes: CPT1A or CPT1B

8. (reversible) (No1)
   0.0057438 prot_P50416 [extracellular] + pmet_HMR_2611_REV [cytosol] -> (9E)-tetradecenoyl-CoA [cytosol] + L-carnitine [cytosol]
   Genes: CPT1A

9. (arm)
   (7Z)-tetradecenoyl-CoA + L-carnitine -> pmet_HMR_2614  (cytosol)
   Genes: CPT1A or CPT1B

10. (No1)
   0.0057438 prot_P50416 [extracellular] + pmet_HMR_2614 [cytosol] -> CoA [cytosol] + tetradecenoylcarnitine(7) [cytosol]
   Genes: CPT1A

11. (reversible) (arm)
   CoA + tetradecenoylcarnitine(7) -> pmet_HMR_2614_REV  (cytosol)
   Genes: CPT1A or CPT1B

12. (reversible) (No1)
   0.0057438 prot_P50416 [extracellular] + pmet_HMR_2614_REV [cytosol] -> (7Z)-tetradecenoyl-CoA [cytosol] + L-carnitine [cytosol]
   Genes: CPT1A

13. (arm)
   5-tetradecenoyl-CoA + L-carnitine -> pmet_HMR_2620  (cytosol)
   Genes: CPT1A or CPT1B

14. (No1)
   0.0057438 prot_P50416 [extracellular] + pmet_HMR_2620 [cytosol] -> CoA [cytosol] + tetradecenoylcarnitine(9) [cytosol]
   Genes: CPT1A

15. (reversible) (arm)
   CoA + tetradecenoylcarnitine(9) -> pmet_HMR_2620_REV  (cytosol)
   Genes: CPT1A or CPT1B

16. (reversible) (No1)
   0.0057438 prot_P50416 [extracellular] + pmet_HMR_2620_REV [cytosol] -> 5-tetradecenoyl-CoA [cytosol] + L-carnitine [cytosol]
   Genes: CPT1A

17. (arm)
   7-hexadecenoyl-CoA + L-carnitine -> pmet_HMR_2633  (cytosol)
   Genes: CPT1A or CPT1B

18. (No1)
   0.0057438 prot_P50416 [extracellular] + pmet_HMR_2633 [cytosol] -> CoA [cytosol] + hexadecenoylcarnitine(9) [cytosol]
   Genes: CPT1A

19. (reversible) (arm)
   CoA + hexadecenoylcarnitine(9) -> pmet_HMR_2633_REV  (cytosol)
   Genes: CPT1A or CPT1B

20. (reversible) (No1)
   0.0057438 prot_P50416 [extracellular] + pmet_HMR_2633_REV [cytosol] -> 7-hexadecenoyl-CoA [cytosol] + L-carnitine [cytosol]
   Genes: CPT1A

21. (arm)
   (10Z)-heptadecenoyl-CoA + L-carnitine -> pmet_HMR_2648  (cytosol)
   Genes: CPT1A or CPT1B

22. (No1)
   0.0057438 prot_P50416 [extracellular] + pmet_HMR_2648 [cytosol] -> CoA [cytosol] + heptadecenoylcarnitine(7) [cytosol]
   Genes: CPT1A

23. (reversible) (arm)
   CoA + heptadecenoylcarnitine(7) -> pmet_HMR_2648_REV  (cytosol)
   Genes: CPT1A or CPT1B

24. (reversible) (No1)
   0.0057438 prot_P50416 [extracellular] + pmet_HMR_2648_REV [cytosol] -> (10Z)-heptadecenoyl-CoA [cytosol] + L-carnitine [cytosol]
   Genes: CPT1A

25. (arm)
   9-heptadecenoyl-CoA + L-carnitine -> pmet_HMR_2651  (cytosol)
   Genes: CPT1A or CPT1B

26. (No1)
   0.0057438 prot_P50416 [extracellular] + pmet_HMR_2651 [cytosol] -> CoA [cytosol] + heptadecenoylcarnitine(8) [cytosol]
   Genes: CPT1A

27. (reversible) (arm)
   CoA + heptadecenoylcarnitine(8) -> pmet_HMR_2651_REV  (cytosol)
   Genes: CPT1A or CPT1B

28. (reversible) (No1)
   0.0057438 prot_P50416 [extracellular] + pmet_HMR_2651_REV [cytosol] -> 9-heptadecenoyl-CoA [cytosol] + L-carnitine [cytosol]
   Genes: CPT1A

29. (arm)
   (13Z)-octadecenoyl-CoA + L-carnitine -> pmet_HMR_2657  (cytosol)
   Genes: CPT1A or CPT1B

30. (No1)
   0.0057438 prot_P50416 [extracellular] + pmet_HMR_2657 [cytosol] -> CoA [cytosol] + octadecenoylcarnitine(5) [cytosol]
   Genes: CPT1A

31. (reversible) (arm)
   CoA + octadecenoylcarnitine(5) -> pmet_HMR_2657_REV  (cytosol)
   Genes: CPT1A or CPT1B

32. (reversible) (No1)
   0.0057438 prot_P50416 [extracellular] + pmet_HMR_2657_REV [cytosol] -> (13Z)-octadecenoyl-CoA [cytosol] + L-carnitine [cytosol]
   Genes: CPT1A

33. (arm)
   (9E)-octadecenoyl-CoA + L-carnitine -> pmet_HMR_2666  (cytosol)
   Genes: CPT1A or CPT1B

34. (No1)
   0.0057438 prot_P50416 [extracellular] + pmet_HMR_2666 [cytosol] -> (9E)-octadecenoylcarnitine [cytosol] + CoA [cytosol]
   Genes: CPT1A

35. (reversible) (arm)
   (9E)-octadecenoylcarnitine + CoA -> pmet_HMR_2666_REV  (cytosol)
   Genes: CPT1A or CPT1B

36. (reversible) (No1)
   0.0057438 prot_P50416 [extracellular] + pmet_HMR_2666_REV [cytosol] -> (9E)-octadecenoyl-CoA [cytosol] + L-carnitine [cytosol]
   Genes: CPT1A

37. (arm)
   (7Z)-octadecenoyl-CoA + L-carnitine -> pmet_HMR_2669  (cytosol)
   Genes: CPT1A or CPT1B

38. (No1)
   0.0057438 prot_P50416 [extracellular] + pmet_HMR_2669 [cytosol] -> CoA [cytosol] + octadecenoylcarnitine(11) [cytosol]
   Genes: CPT1A

39. (reversible) (arm)
   CoA + octadecenoylcarnitine(11) -> pmet_HMR_2669_REV  (cytosol)
   Genes: CPT1A or CPT1B

40. (reversible) (No1)
   0.0057438 prot_P50416 [extracellular] + pmet_HMR_2669_REV [cytosol] -> (7Z)-octadecenoyl-CoA [cytosol] + L-carnitine [cytosol]
   Genes: CPT1A

41. (arm)
   (6Z,9Z)-octadecadienoyl-CoA + L-carnitine -> pmet_HMR_2672  (cytosol)
   Genes: CPT1A or CPT1B

42. (No1)
   0.0057438 prot_P50416 [extracellular] + pmet_HMR_2672 [cytosol] -> (6Z,9Z)-octadecadienoylcarnitine [cytosol] + CoA [cytosol]
   Genes: CPT1A

43. (reversible) (arm)
   (6Z,9Z)-octadecadienoylcarnitine + CoA -> pmet_HMR_2672_REV  (cytosol)
   Genes: CPT1A or CPT1B

44. (reversible) (No1)
   0.0057438 prot_P50416 [extracellular] + pmet_HMR_2672_REV [cytosol] -> (6Z,9Z)-octadecadienoyl-CoA [cytosol] + L-carnitine [cytosol]
   Genes: CPT1A

45. (arm)
   (13Z)-eicosenoyl-CoA + L-carnitine -> pmet_HMR_2681  (cytosol)
   Genes: CPT1A or CPT1B

46. (No1)
   0.0057438 prot_P50416 [extracellular] + pmet_HMR_2681 [cytosol] -> CoA [cytosol] + eicosenoylcarnitine(7) [cytosol]
   Genes: CPT1A

47. (reversible) (arm)
   CoA + eicosenoylcarnitine(7) -> pmet_HMR_2681_REV  (cytosol)
   Genes: CPT1A or CPT1B

48. (reversible) (No1)
   0.0057438 prot_P50416 [extracellular] + pmet_HMR_2681_REV [cytosol] -> (13Z)-eicosenoyl-CoA [cytosol] + L-carnitine [cytosol]
   Genes: CPT1A

49. (arm)
   (11Z)-eicosenoyl-CoA + L-carnitine -> pmet_HMR_2684  (cytosol)
   Genes: CPT1A or CPT1B

50. (No1)
   0.0057438 prot_P50416 [extracellular] + pmet_HMR_2684 [cytosol] -> CoA [cytosol] + eicosenoylcarnitine(9) [cytosol]
   Genes: CPT1A

51. (reversible) (arm)
   CoA + eicosenoylcarnitine(9) -> pmet_HMR_2684_REV  (cytosol)
   Genes: CPT1A or CPT1B

52. (reversible) (No1)
   0.0057438 prot_P50416 [extracellular] + pmet_HMR_2684_REV [cytosol] -> (11Z)-eicosenoyl-CoA [cytosol] + L-carnitine [cytosol]
   Genes: CPT1A

53. (arm)
   9-eicosenoyl-CoA + L-carnitine -> pmet_HMR_2687  (cytosol)
   Genes: CPT1A or CPT1B

54. (No1)
   0.0057438 prot_P50416 [extracellular] + pmet_HMR_2687 [cytosol] -> CoA [cytosol] + eicosenoylcarnitine(11) [cytosol]
   Genes: CPT1A

55. (reversible) (arm)
   CoA + eicosenoylcarnitine(11) -> pmet_HMR_2687_REV  (cytosol)
   Genes: CPT1A or CPT1B

56. (reversible) (No1)
   0.0057438 prot_P50416 [extracellular] + pmet_HMR_2687_REV [cytosol] -> 9-eicosenoyl-CoA [cytosol] + L-carnitine [cytosol]
   Genes: CPT1A

57. (arm)
   (8Z,11Z)-eicosadienoyl-CoA + L-carnitine -> pmet_HMR_2690  (cytosol)
   Genes: CPT1A or CPT1B

58. (No1)
   0.0057438 prot_P50416 [extracellular] + pmet_HMR_2690 [cytosol] -> (8Z,11Z)-eicosadienoylcarnitine [cytosol] + CoA [cytosol]
   Genes: CPT1A

59. (reversible) (arm)
   (8Z,11Z)-eicosadienoylcarnitine + CoA -> pmet_HMR_2690_REV  (cytosol)
   Genes: CPT1A or CPT1B

60. (reversible) (No1)
   0.0057438 prot_P50416 [extracellular] + pmet_HMR_2690_REV [cytosol] -> (8Z,11Z)-eicosadienoyl-CoA [cytosol] + L-carnitine [cytosol]
   Genes: CPT1A

61. (arm)
   (5Z,8Z,11Z)-eicosatrienoyl-CoA + L-carnitine -> pmet_HMR_2693  (cytosol)
   Genes: CPT1A or CPT1B

62. (No1)
   0.0057438 prot_P50416 [extracellular] + pmet_HMR_2693 [cytosol] -> (5Z,8Z,11Z)-eicosatrienoylcarnitine [cytosol] + CoA [cytosol]
   Genes: CPT1A

63. (reversible) (arm)
   (5Z,8Z,11Z)-eicosatrienoylcarnitine + CoA -> pmet_HMR_2693_REV  (cytosol)
   Genes: CPT1A or CPT1B

64. (reversible) (No1)
   0.0057438 prot_P50416 [extracellular] + pmet_HMR_2693_REV [cytosol] -> (5Z,8Z,11Z)-eicosatrienoyl-CoA [cytosol] + L-carnitine [cytosol]
   Genes: CPT1A

65. (arm)
   (13Z)-docosenoyl-CoA + L-carnitine -> pmet_HMR_2705  (cytosol)
   Genes: CPT1A or CPT1B

66. (No1)
   0.0057438 prot_P50416 [extracellular] + pmet_HMR_2705 [cytosol] -> CoA [cytosol] + docosenoylcarnitine [cytosol]
   Genes: CPT1A

67. (reversible) (arm)
   CoA + docosenoylcarnitine -> pmet_HMR_2705_REV  (cytosol)
   Genes: CPT1A or CPT1B

68. (reversible) (No1)
   0.0057438 prot_P50416 [extracellular] + pmet_HMR_2705_REV [cytosol] -> (13Z)-docosenoyl-CoA [cytosol] + L-carnitine [cytosol]
   Genes: CPT1A

69. (arm)
   (11Z)-docosenoyl-CoA + L-carnitine -> pmet_HMR_2708  (cytosol)
   Genes: CPT1A or CPT1B

70. (No1)
   0.0057438 prot_P50416 [extracellular] + pmet_HMR_2708 [cytosol] -> CoA [cytosol] + docosenoylcarnitine(11) [cytosol]
   Genes: CPT1A

71. (reversible) (arm)
   CoA + docosenoylcarnitine(11) -> pmet_HMR_2708_REV  (cytosol)
   Genes: CPT1A or CPT1B

72. (reversible) (No1)
   0.0057438 prot_P50416 [extracellular] + pmet_HMR_2708_REV [cytosol] -> (11Z)-docosenoyl-CoA [cytosol] + L-carnitine [cytosol]
   Genes: CPT1A

73. (arm)
   (6Z,9Z,12Z,15Z)-octadecatetraenoyl-CoA + L-carnitine -> pmet_HMR_2714  (cytosol)
   Genes: CPT1A or CPT1B

74. (No1)
   0.0057438 prot_P50416 [extracellular] + pmet_HMR_2714 [cytosol] -> (6Z,9Z,12Z,15Z)-octadecatetraenoylcarnitine [cytosol] + CoA [cytosol]
   Genes: CPT1A

75. (reversible) (arm)
   (6Z,9Z,12Z,15Z)-octadecatetraenoylcarnitine + CoA -> pmet_HMR_2714_REV  (cytosol)
   Genes: CPT1A or CPT1B

76. (reversible) (No1)
   0.0057438 prot_P50416 [extracellular] + pmet_HMR_2714_REV [cytosol] -> (6Z,9Z,12Z,15Z)-octadecatetraenoyl-CoA [cytosol] + L-carnitine [cytosol]
   Genes: CPT1A

77. (arm)
   (8Z,11Z,14Z,17Z)-eicosatetraenoyl-CoA + L-carnitine -> pmet_HMR_2717  (cytosol)
   Genes: CPT1A or CPT1B

78. (No1)
   0.0057438 prot_P50416 [extracellular] + pmet_HMR_2717 [cytosol] -> (8Z,11Z,14Z,17Z)-eicosatetraenoylcarnitine [cytosol] + CoA [cytosol]
   Genes: CPT1A

79. (reversible) (arm)
   (8Z,11Z,14Z,17Z)-eicosatetraenoylcarnitine + CoA -> pmet_HMR_2717_REV  (cytosol)
   Genes: CPT1A or CPT1B

80. (reversible) (No1)
   0.0057438 prot_P50416 [extracellular] + pmet_HMR_2717_REV [cytosol] -> (8Z,11Z,14Z,17Z)-eicosatetraenoyl-CoA [cytosol] + L-carnitine [cytosol]
   Genes: CPT1A

81. (arm)
   (5Z,8Z,11Z,14Z,17Z)-eicosapentaenoyl-CoA + L-carnitine -> pmet_HMR_2720  (cytosol)
   Genes: CPT1A or CPT1B

82. (No1)
   0.0057438 prot_P50416 [extracellular] + pmet_HMR_2720 [cytosol] -> (5Z,8Z,11Z,14Z,17Z)-eicosapentaenoylcarnitine [cytosol] + CoA [cytosol]
   Genes: CPT1A

83. (reversible) (arm)
   (5Z,8Z,11Z,14Z,17Z)-eicosapentaenoylcarnitine + CoA -> pmet_HMR_2720_REV  (cytosol)
   Genes: CPT1A or CPT1B

84. (reversible) (No1)
   0.0057438 prot_P50416 [extracellular] + pmet_HMR_2720_REV [cytosol] -> (5Z,8Z,11Z,14Z,17Z)-eicosapentaenoyl-CoA [cytosol] + L-carnitine [cytosol]
   Genes: CPT1A

85. (arm)
   (7Z,10Z,13Z,16Z,19Z)-docosapentaenoyl-CoA + L-carnitine -> pmet_HMR_2726  (cytosol)
   Genes: CPT1A or CPT1B

86. (No1)
   0.0057438 prot_P50416 [extracellular] + pmet_HMR_2726 [cytosol] -> (7Z,10Z,13Z,16Z,19Z)-docosapentaenoylcarnitine [cytosol] + CoA [cytosol]
   Genes: CPT1A

87. (reversible) (arm)
   (7Z,10Z,13Z,16Z,19Z)-docosapentaenoylcarnitine + CoA -> pmet_HMR_2726_REV  (cytosol)
   Genes: CPT1A or CPT1B

88. (reversible) (No1)
   0.0057438 prot_P50416 [extracellular] + pmet_HMR_2726_REV [cytosol] -> (7Z,10Z,13Z,16Z,19Z)-docosapentaenoyl-CoA [cytosol] + L-carnitine [cytosol]
   Genes: CPT1A

89. (arm)
   (4Z,7Z,10Z,13Z,16Z,19Z)-docosahexaenoyl-CoA + L-carnitine -> pmet_HMR_2730  (cytosol)
   Genes: CPT1A or CPT1B

90. (No1)
   0.0057438 prot_P50416 [extracellular] + pmet_HMR_2730 [cytosol] -> CoA [cytosol] + docosahexaenoylcarnitine [cytosol]
   Genes: CPT1A

91. (reversible) (arm)
   CoA + docosahexaenoylcarnitine -> pmet_HMR_2730_REV  (cytosol)
   Genes: CPT1A or CPT1B

92. (reversible) (No1)
   0.0057438 prot_P50416 [extracellular] + pmet_HMR_2730_REV [cytosol] -> (4Z,7Z,10Z,13Z,16Z,19Z)-docosahexaenoyl-CoA [cytosol] + L-carnitine [cytosol]
   Genes: CPT1A

93. (arm)
   (11Z,14Z,17Z)-eicosatrienoyl-CoA + L-carnitine -> pmet_HMR_2733  (cytosol)
   Genes: CPT1A or CPT1B

94. (No1)
   0.0057438 prot_P50416 [extracellular] + pmet_HMR_2733 [cytosol] -> (11Z,14Z,17Z)-eicosatrienoylcarnitine [cytosol] + CoA [cytosol]
   Genes: CPT1A

95. (reversible) (arm)
   (11Z,14Z,17Z)-eicosatrienoylcarnitine + CoA -> pmet_HMR_2733_REV  (cytosol)
   Genes: CPT1A or CPT1B

96. (reversible) (No1)
   0.0057438 prot_P50416 [extracellular] + pmet_HMR_2733_REV [cytosol] -> (11Z,14Z,17Z)-eicosatrienoyl-CoA [cytosol] + L-carnitine [cytosol]
   Genes: CPT1A

97. (arm)
   13,16,19-docosatrienoyl-CoA + L-carnitine -> pmet_HMR_2736  (cytosol)
   Genes: CPT1A or CPT1B

98. (No1)
   0.0057438 prot_P50416 [extracellular] + pmet_HMR_2736 [cytosol] -> 13,16,19-docosatrienoylcarnitine [cytosol] + CoA [cytosol]
   Genes: CPT1A

99. (reversible) (arm)
   13,16,19-docosatrienoylcarnitine + CoA -> pmet_HMR_2736_REV  (cytosol)
   Genes: CPT1A or CPT1B

100. (reversible) (No1)
   0.0057438 prot_P50416 [extracellular] + pmet_HMR_2736_REV [cytosol] -> 13,16,19-docosatrienoyl-CoA [cytosol] + L-carnitine [cytosol]
   Genes: CPT1A

101. (arm)
   10,13,16,19-docosatetraenoyl-CoA + L-carnitine -> pmet_HMR_2739  (cytosol)
   Genes: CPT1A or CPT1B

102. (No1)
   0.0057438 prot_P50416 [extracellular] + pmet_HMR_2739 [cytosol] -> 10,13,16,19-docosatetraenoylcarnitine [cytosol] + CoA [cytosol]
   Genes: CPT1A

103. (reversible) (arm)
   10,13,16,19-docosatetraenoylcarnitine + CoA -> pmet_HMR_2739_REV  (cytosol)
   Genes: CPT1A or CPT1B

104. (reversible) (No1)
   0.0057438 prot_P50416 [extracellular] + pmet_HMR_2739_REV [cytosol] -> 10,13,16,19-docosatetraenoyl-CoA [cytosol] + L-carnitine [cytosol]
   Genes: CPT1A

105. (arm)
   (7Z,10Z,13Z,16Z)-docosatetraenoyl-CoA + L-carnitine -> pmet_HMR_2759  (cytosol)
   Genes: CPT1A or CPT1B

106. (No1)
   0.0057438 prot_P50416 [extracellular] + pmet_HMR_2759 [cytosol] -> CoA [cytosol] + ocosatetraenoylcarnitine [cytosol]
   Genes: CPT1A

107. (reversible) (arm)
   CoA + ocosatetraenoylcarnitine -> pmet_HMR_2759_REV  (cytosol)
   Genes: CPT1A or CPT1B

108. (reversible) (No1)
   0.0057438 prot_P50416 [extracellular] + pmet_HMR_2759_REV [cytosol] -> (7Z,10Z,13Z,16Z)-docosatetraenoyl-CoA [cytosol] + L-carnitine [cytosol]
   Genes: CPT1A

109. (arm)
   (4Z,7Z,10Z,13Z,16Z)-docosapentaenoyl-CoA + L-carnitine -> pmet_HMR_2762  (cytosol)
   Genes: CPT1A or CPT1B

110. (No1)
   0.0057438 prot_P50416 [extracellular] + pmet_HMR_2762 [cytosol] -> (4Z,7Z,10Z,13Z,16Z)-docosapentaenoylcarnitine [cytosol] + CoA [cytosol]
   Genes: CPT1A

111. (reversible) (arm)
   (4Z,7Z,10Z,13Z,16Z)-docosapentaenoylcarnitine + CoA -> pmet_HMR_2762_REV  (cytosol)
   Genes: CPT1A or CPT1B

112. (reversible) (No1)
   0.0057438 prot_P50416 [extracellular] + pmet_HMR_2762_REV [cytosol] -> (4Z,7Z,10Z,13Z,16Z)-docosapentaenoyl-CoA [cytosol] + L-carnitine [cytosol]
   Genes: CPT1A

113. (arm)
   (11Z,14Z)-eicosadienoyl-CoA + L-carnitine -> pmet_HMR_2768  (cytosol)
   Genes: CPT1A or CPT1B

114. (No1)
   0.0057438 prot_P50416 [extracellular] + pmet_HMR_2768 [cytosol] -> CoA [cytosol] + eicosadienoylcarnitine [cytosol]
   Genes: CPT1A

115. (reversible) (arm)
   CoA + eicosadienoylcarnitine -> pmet_HMR_2768_REV  (cytosol)
   Genes: CPT1A or CPT1B

116. (reversible) (No1)
   0.0057438 prot_P50416 [extracellular] + pmet_HMR_2768_REV [cytosol] -> (11Z,14Z)-eicosadienoyl-CoA [cytosol] + L-carnitine [cytosol]
   Genes: CPT1A

117. (arm)
   (13Z,16Z)-docosadienoyl-CoA + L-carnitine -> pmet_HMR_2771  (cytosol)
   Genes: CPT1A or CPT1B

118. (No1)
   0.0057438 prot_P50416 [extracellular] + pmet_HMR_2771 [cytosol] -> (13Z,16Z)-docosadienoylcarnitine [cytosol] + CoA [cytosol] + H+ [cytosol]
   Genes: CPT1A

119. (reversible) (arm)
   (13Z,16Z)-docosadienoylcarnitine + CoA + H+ -> pmet_HMR_2771_REV  (cytosol)
   Genes: CPT1A or CPT1B

120. (reversible) (No1)
   0.0057438 prot_P50416 [extracellular] + pmet_HMR_2771_REV [cytosol] -> (13Z,16Z)-docosadienoyl-CoA [cytosol] + L-carnitine [cytosol]
   Genes: CPT1A

121. (arm)
   10,13,16-docosatrienoyl-CoA + L-carnitine -> pmet_HMR_2774  (cytosol)
   Genes: CPT1A or CPT1B

122. (No1)
   0.0057438 prot_P50416 [extracellular] + pmet_HMR_2774 [cytosol] -> 10,13,16-docosatrienoylcarnitine [cytosol] + CoA [cytosol]
   Genes: CPT1A

123. (reversible) (arm)
   10,13,16-docosatrienoylcarnitine + CoA -> pmet_HMR_2774_REV  (cytosol)
   Genes: CPT1A or CPT1B

124. (reversible) (No1)
   0.0057438 prot_P50416 [extracellular] + pmet_HMR_2774_REV [cytosol] -> 10,13,16-docosatrienoyl-CoA [cytosol] + L-carnitine [cytosol]
   Genes: CPT1A

125. (arm)
   12,15,18,21-tetracosatetraenoyl-CoA + L-carnitine -> pmet_HMR_2877  (cytosol)
   Genes: CPT1A or CPT1B

126. (No1)
   0.0057438 prot_P50416 [extracellular] + pmet_HMR_2877 [cytosol] -> 12,15,18,21-tetracosatetraenoylcarnitine [cytosol] + CoA [cytosol]
   Genes: CPT1A

127. (reversible) (arm)
   12,15,18,21-tetracosatetraenoylcarnitine + CoA -> pmet_HMR_2877_REV  (cytosol)
   Genes: CPT1A or CPT1B

128. (reversible) (No1)
   0.0057438 prot_P50416 [extracellular] + pmet_HMR_2877_REV [cytosol] -> 12,15,18,21-tetracosatetraenoyl-CoA [cytosol] + L-carnitine [cytosol]
   Genes: CPT1A

129. (reversible) (arm)
   acetyl-CoA + L-carnitine -> pmet_HMR_2591_REV  (cytosol)
   Genes: CPT1A or CPT1B

130. (reversible) (No1)
   0.0057438 prot_P50416 [extracellular] + pmet_HMR_2591_REV [cytosol] -> CoA [cytosol] + O-acetylcarnitine [cytosol]
   Genes: CPT1A

131. (arm)
   CoA + O-acetylcarnitine -> pmet_HMR_2591  (cytosol)
   Genes: CPT1A or CPT1B

132. (No1)
   0.0057438 prot_P50416 [extracellular] + pmet_HMR_2591 [cytosol] -> acetyl-CoA [cytosol] + L-carnitine [cytosol]
   Genes: CPT1A

133. (reversible) (arm)
   L-carnitine + propanoyl-CoA -> pmet_HMR_2594_REV  (cytosol)
   Genes: CPT1A or CPT1B

134. (reversible) (No1)
   0.0057438 prot_P50416 [extracellular] + pmet_HMR_2594_REV [cytosol] -> CoA [cytosol] + O-propanoylcarnitine [cytosol]
   Genes: CPT1A

135. (arm)
   CoA + O-propanoylcarnitine -> pmet_HMR_2594  (cytosol)
   Genes: CPT1A or CPT1B

136. (No1)
   0.0057438 prot_P50416 [extracellular] + pmet_HMR_2594 [cytosol] -> L-carnitine [cytosol] + propanoyl-CoA [cytosol]
   Genes: CPT1A

137. (reversible) (arm)
   L-carnitine + malonyl-CoA -> pmet_HMR_2599_REV  (cytosol)
   Genes: CPT1A or CPT1B

138. (reversible) (No1)
   0.0057438 prot_P50416 [extracellular] + pmet_HMR_2599_REV [cytosol] -> CoA [cytosol] + malonyl-carnitin [cytosol]
   Genes: CPT1A

139. (arm)
   CoA + malonyl-carnitin -> pmet_HMR_2599  (cytosol)
   Genes: CPT1A or CPT1B

140. (No1)
   0.0057438 prot_P50416 [extracellular] + pmet_HMR_2599 [cytosol] -> L-carnitine [cytosol] + malonyl-CoA [cytosol]
   Genes: CPT1A

141. (reversible) (arm)
   lauroyl-CoA + L-carnitine -> pmet_HMR_2602_REV  (cytosol)
   Genes: CPT1A or CPT1B

142. (reversible) (No1)
   0.0057438 prot_P50416 [extracellular] + pmet_HMR_2602_REV [cytosol] -> CoA [cytosol] + dodecanoylcarnitine [cytosol]
   Genes: CPT1A

143. (arm)
   CoA + dodecanoylcarnitine -> pmet_HMR_2602  (cytosol)
   Genes: CPT1A or CPT1B

144. (No1)
   0.0057438 prot_P50416 [extracellular] + pmet_HMR_2602 [cytosol] -> lauroyl-CoA [cytosol] + L-carnitine [cytosol]
   Genes: CPT1A

145. (reversible) (arm)
   L-carnitine + tridecanoyl-CoA -> pmet_HMR_2605_REV  (cytosol)
   Genes: CPT1A or CPT1B

146. (reversible) (No1)
   0.0057438 prot_P50416 [extracellular] + pmet_HMR_2605_REV [cytosol] -> CoA [cytosol] + tridecanoylcarnitine [cytosol]
   Genes: CPT1A

147. (arm)
   CoA + tridecanoylcarnitine -> pmet_HMR_2605  (cytosol)
   Genes: CPT1A or CPT1B

148. (No1)
   0.0057438 prot_P50416 [extracellular] + pmet_HMR_2605 [cytosol] -> L-carnitine [cytosol] + tridecanoyl-CoA [cytosol]
   Genes: CPT1A

149. (reversible) (arm)
   L-carnitine + myristoyl-CoA -> pmet_HMR_2608_REV  (cytosol)
   Genes: CPT1A or CPT1B

150. (reversible) (No1)
   0.0057438 prot_P50416 [extracellular] + pmet_HMR_2608_REV [cytosol] -> CoA [cytosol] + tetradecanoylcarnitine [cytosol]
   Genes: CPT1A

151. (arm)
   CoA + tetradecanoylcarnitine -> pmet_HMR_2608  (cytosol)
   Genes: CPT1A or CPT1B

152. (No1)
   0.0057438 prot_P50416 [extracellular] + pmet_HMR_2608 [cytosol] -> L-carnitine [cytosol] + myristoyl-CoA [cytosol]
   Genes: CPT1A

153. (reversible) (arm)
   L-carnitine + pentadecanoyl-CoA -> pmet_HMR_2623_REV  (cytosol)
   Genes: CPT1A or CPT1B

154. (reversible) (No1)
   0.0057438 prot_P50416 [extracellular] + pmet_HMR_2623_REV [cytosol] -> CoA [cytosol] + pentadecanoylcarnitine [cytosol]
   Genes: CPT1A

155. (arm)
   CoA + pentadecanoylcarnitine -> pmet_HMR_2623  (cytosol)
   Genes: CPT1A or CPT1B

156. (No1)
   0.0057438 prot_P50416 [extracellular] + pmet_HMR_2623 [cytosol] -> L-carnitine [cytosol] + pentadecanoyl-CoA [cytosol]
   Genes: CPT1A

157. (reversible) (arm)
   L-carnitine + palmitoyl-CoA -> pmet_HMR_2626_REV  (cytosol)
   Genes: CPT1A or CPT1B

158. (reversible) (No1)
   0.0057438 prot_P50416 [extracellular] + pmet_HMR_2626_REV [cytosol] -> CoA [cytosol] + L-palmitoylcarnitine [cytosol]
   Genes: CPT1A

159. (arm)
   CoA + L-palmitoylcarnitine -> pmet_HMR_2626  (cytosol)
   Genes: CPT1A or CPT1B

160. (No1)
   0.0057438 prot_P50416 [extracellular] + pmet_HMR_2626 [cytosol] -> L-carnitine [cytosol] + palmitoyl-CoA [cytosol]
   Genes: CPT1A

161. (reversible) (arm)
   L-carnitine + palmitoleoyl-CoA -> pmet_HMR_2636_REV  (cytosol)
   Genes: CPT1A or CPT1B

162. (reversible) (No1)
   0.0057438 prot_P50416 [extracellular] + pmet_HMR_2636_REV [cytosol] -> CoA [cytosol] + palmitoleoyl-carnitine [cytosol]
   Genes: CPT1A

163. (arm)
   CoA + palmitoleoyl-carnitine -> pmet_HMR_2636  (cytosol)
   Genes: CPT1A or CPT1B

164. (No1)
   0.0057438 prot_P50416 [extracellular] + pmet_HMR_2636 [cytosol] -> L-carnitine [cytosol] + palmitoleoyl-CoA [cytosol]
   Genes: CPT1A

165. (reversible) (arm)
   heptadecanoyl-CoA + L-carnitine -> pmet_HMR_2642_REV  (cytosol)
   Genes: CPT1A or CPT1B

166. (reversible) (No1)
   0.0057438 prot_P50416 [extracellular] + pmet_HMR_2642_REV [cytosol] -> CoA [cytosol] + heptadecanoylcarnitine [cytosol]
   Genes: CPT1A

167. (arm)
   CoA + heptadecanoylcarnitine -> pmet_HMR_2642  (cytosol)
   Genes: CPT1A or CPT1B

168. (No1)
   0.0057438 prot_P50416 [extracellular] + pmet_HMR_2642 [cytosol] -> heptadecanoyl-CoA [cytosol] + L-carnitine [cytosol]
   Genes: CPT1A

169. (reversible) (arm)
   L-carnitine + stearoyl-CoA -> pmet_HMR_2654_REV  (cytosol)
   Genes: CPT1A or CPT1B

170. (reversible) (No1)
   0.0057438 prot_P50416 [extracellular] + pmet_HMR_2654_REV [cytosol] -> CoA [cytosol] + stearoylcarnitine [cytosol]
   Genes: CPT1A

171. (arm)
   CoA + stearoylcarnitine -> pmet_HMR_2654  (cytosol)
   Genes: CPT1A or CPT1B

172. (No1)
   0.0057438 prot_P50416 [extracellular] + pmet_HMR_2654 [cytosol] -> L-carnitine [cytosol] + stearoyl-CoA [cytosol]
   Genes: CPT1A

173. (reversible) (arm)
   cis-vaccenoyl-CoA + L-carnitine -> pmet_HMR_2660_REV  (cytosol)
   Genes: CPT1A or CPT1B

174. (reversible) (No1)
   0.0057438 prot_P50416 [extracellular] + pmet_HMR_2660_REV [cytosol] -> CoA [cytosol] + octadecenoylcarnitine(7) [cytosol]
   Genes: CPT1A

Subsystem: Carnitine shuttle (cytosolic)